Carnitine O-palmitoyltransferase 1, muscle isoform (gene CPT1B, UniProt Q92523, HMDBP00308, locus 22q13.33); also called CPT I, CPT1-M, CPTI-M, Carnitine O-palmitoyltransferase I, muscle isoform, Carnitine palmitoyltransferase 1B, Carnitine palmitoyltransferase I-like protein (part 26 of 26)

Organism: Homo sapiens

Associated metabolites:
TG(20:5(5Z,8Z,11Z,14Z,17Z)/20:4(8Z,11Z,14Z,17Z)/22:5(7Z,10Z,13Z,16Z,19Z)); TG(20:5(5Z,8Z,11Z,14Z,17Z)/20:4(8Z,11Z,14Z,17Z)/22:6(4Z,7Z,10Z,13Z,16Z,19Z)); TG(20:5(5Z,8Z,11Z,14Z,17Z)/20:4(8Z,11Z,14Z,17Z)/O-18:0); TG(20:5(5Z,8Z,11Z,14Z,17Z)/20:5(5Z,8Z,11Z,14Z,17Z)/20:5(5Z,8Z,11Z,14Z,17Z)); TG(20:5(5Z,8Z,11Z,14Z,17Z)/20:5(5Z,8Z,11Z,14Z,17Z)/22:5(7Z,10Z,13Z,16Z,19Z)); TG(20:5(5Z,8Z,11Z,14Z,17Z)/20:5(5Z,8Z,11Z,14Z,17Z)/22:6(4Z,7Z,10Z,13Z,16Z,19Z)); TG(20:5(5Z,8Z,11Z,14Z,17Z)/20:5(5Z,8Z,11Z,14Z,17Z)/O-18:0); TG(20:5(5Z,8Z,11Z,14Z,17Z)/22:5(7Z,10Z,13Z,16Z,19Z)/20:5(5Z,8Z,11Z,14Z,17Z)); TG(20:5(5Z,8Z,11Z,14Z,17Z)/22:5(7Z,10Z,13Z,16Z,19Z)/22:5(7Z,10Z,13Z,16Z,19Z)); TG(20:5(5Z,8Z,11Z,14Z,17Z)/22:5(7Z,10Z,13Z,16Z,19Z)/22:6(4Z,7Z,10Z,13Z,16Z,19Z)); TG(20:5(5Z,8Z,11Z,14Z,17Z)/22:5(7Z,10Z,13Z,16Z,19Z)/O-18:0); TG(20:5(5Z,8Z,11Z,14Z,17Z)/22:6(4Z,7Z,10Z,13Z,16Z,19Z)/20:5(5Z,8Z,11Z,14Z,17Z)); TG(20:5(5Z,8Z,11Z,14Z,17Z)/22:6(4Z,7Z,10Z,13Z,16Z,19Z)/22:5(7Z,10Z,13Z,16Z,19Z)); TG(20:5(5Z,8Z,11Z,14Z,17Z)/22:6(4Z,7Z,10Z,13Z,16Z,19Z)/22:6(4Z,7Z,10Z,13Z,16Z,19Z)); TG(20:5(5Z,8Z,11Z,14Z,17Z)/22:6(4Z,7Z,10Z,13Z,16Z,19Z)/O-18:0); TG(20:5(5Z,8Z,11Z,14Z,17Z)/O-18:0/20:5(5Z,8Z,11Z,14Z,17Z)); TG(20:5(5Z,8Z,11Z,14Z,17Z)/O-18:0/22:5(7Z,10Z,13Z,16Z,19Z)); TG(20:5(5Z,8Z,11Z,14Z,17Z)/O-18:0/22:6(4Z,7Z,10Z,13Z,16Z,19Z)); TG(22:5(7Z,10Z,13Z,16Z,19Z)/14:0/22:5(7Z,10Z,13Z,16Z,19Z)); TG(22:5(7Z,10Z,13Z,16Z,19Z)/14:0/22:6(4Z,7Z,10Z,13Z,16Z,19Z)); TG(22:5(7Z,10Z,13Z,16Z,19Z)/14:0/O-18:0); TG(22:5(7Z,10Z,13Z,16Z,19Z)/15:0/22:5(7Z,10Z,13Z,16Z,19Z)); TG(22:5(7Z,10Z,13Z,16Z,19Z)/15:0/22:6(4Z,7Z,10Z,13Z,16Z,19Z)); TG(22:5(7Z,10Z,13Z,16Z,19Z)/15:0/O-18:0); TG(22:5(7Z,10Z,13Z,16Z,19Z)/16:0/O-18:0); TG(22:5(7Z,10Z,13Z,16Z,19Z)/18:0/22:5(7Z,10Z,13Z,16Z,19Z)); TG(22:5(7Z,10Z,13Z,16Z,19Z)/18:0/22:6(4Z,7Z,10Z,13Z,16Z,19Z)); TG(22:5(7Z,10Z,13Z,16Z,19Z)/18:0/O-18:0); TG(22:5(7Z,10Z,13Z,16Z,19Z)/20:0/22:5(7Z,10Z,13Z,16Z,19Z)); TG(22:5(7Z,10Z,13Z,16Z,19Z)/20:0/22:6(4Z,7Z,10Z,13Z,16Z,19Z)); TG(22:5(7Z,10Z,13Z,16Z,19Z)/20:0/O-18:0); TG(22:5(7Z,10Z,13Z,16Z,19Z)/22:0/22:5(7Z,10Z,13Z,16Z,19Z)); TG(22:5(7Z,10Z,13Z,16Z,19Z)/22:0/22:6(4Z,7Z,10Z,13Z,16Z,19Z)); TG(22:5(7Z,10Z,13Z,16Z,19Z)/22:0/O-18:0); TG(22:5(7Z,10Z,13Z,16Z,19Z)/24:0/22:5(7Z,10Z,13Z,16Z,19Z)); TG(22:5(7Z,10Z,13Z,16Z,19Z)/24:0/22:6(4Z,7Z,10Z,13Z,16Z,19Z)); TG(22:5(7Z,10Z,13Z,16Z,19Z)/24:0/O-18:0); TG(22:5(7Z,10Z,13Z,16Z,19Z)/14:1(9Z)/22:5(7Z,10Z,13Z,16Z,19Z)); TG(22:5(7Z,10Z,13Z,16Z,19Z)/14:1(9Z)/22:6(4Z,7Z,10Z,13Z,16Z,19Z)); TG(22:5(7Z,10Z,13Z,16Z,19Z)/14:1(9Z)/O-18:0); TG(22:5(7Z,10Z,13Z,16Z,19Z)/16:1(9Z)/22:5(7Z,10Z,13Z,16Z,19Z)); TG(22:5(7Z,10Z,13Z,16Z,19Z)/16:1(9Z)/22:6(4Z,7Z,10Z,13Z,16Z,19Z)); TG(22:5(7Z,10Z,13Z,16Z,19Z)/16:1(9Z)/O-18:0); TG(22:5(7Z,10Z,13Z,16Z,19Z)/18:1(11Z)/22:5(7Z,10Z,13Z,16Z,19Z)); TG(22:5(7Z,10Z,13Z,16Z,19Z)/18:1(11Z)/22:6(4Z,7Z,10Z,13Z,16Z,19Z)); TG(22:5(7Z,10Z,13Z,16Z,19Z)/18:1(11Z)/O-18:0); TG(22:5(7Z,10Z,13Z,16Z,19Z)/18:1(9Z)/O-18:0); TG(22:5(7Z,10Z,13Z,16Z,19Z)/20:1(11Z)/22:5(7Z,10Z,13Z,16Z,19Z)); TG(22:5(7Z,10Z,13Z,16Z,19Z)/20:1(11Z)/22:6(4Z,7Z,10Z,13Z,16Z,19Z)); TG(22:5(7Z,10Z,13Z,16Z,19Z)/20:1(11Z)/O-18:0); TG(22:5(7Z,10Z,13Z,16Z,19Z)/20:3(5Z,8Z,11Z)/22:5(7Z,10Z,13Z,16Z,19Z)); TG(22:5(7Z,10Z,13Z,16Z,19Z)/20:3(5Z,8Z,11Z)/22:6(4Z,7Z,10Z,13Z,16Z,19Z)); TG(22:5(7Z,10Z,13Z,16Z,19Z)/20:3(5Z,8Z,11Z)/O-18:0); TG(22:5(7Z,10Z,13Z,16Z,19Z)/22:1(13Z)/22:5(7Z,10Z,13Z,16Z,19Z)); TG(22:5(7Z,10Z,13Z,16Z,19Z)/22:1(13Z)/22:6(4Z,7Z,10Z,13Z,16Z,19Z)); TG(22:5(7Z,10Z,13Z,16Z,19Z)/22:1(13Z)/O-18:0); TG(22:5(7Z,10Z,13Z,16Z,19Z)/24:1(15Z)/22:5(7Z,10Z,13Z,16Z,19Z)); TG(22:5(7Z,10Z,13Z,16Z,19Z)/24:1(15Z)/22:6(4Z,7Z,10Z,13Z,16Z,19Z)); TG(22:5(7Z,10Z,13Z,16Z,19Z)/24:1(15Z)/O-18:0); TG(22:5(7Z,10Z,13Z,16Z,19Z)/18:2(9Z,12Z)/O-18:0); TG(22:5(7Z,10Z,13Z,16Z,19Z)/18:3(6Z,9Z,12Z)/22:5(7Z,10Z,13Z,16Z,19Z)); TG(22:5(7Z,10Z,13Z,16Z,19Z)/18:3(6Z,9Z,12Z)/22:6(4Z,7Z,10Z,13Z,16Z,19Z)); TG(22:5(7Z,10Z,13Z,16Z,19Z)/18:3(6Z,9Z,12Z)/O-18:0); TG(22:5(7Z,10Z,13Z,16Z,19Z)/20:2n6/22:5(7Z,10Z,13Z,16Z,19Z)); TG(22:5(7Z,10Z,13Z,16Z,19Z)/20:2n6/22:6(4Z,7Z,10Z,13Z,16Z,19Z)); TG(22:5(7Z,10Z,13Z,16Z,19Z)/20:2n6/O-18:0); TG(22:5(7Z,10Z,13Z,16Z,19Z)/20:3n6/22:5(7Z,10Z,13Z,16Z,19Z)); TG(22:5(7Z,10Z,13Z,16Z,19Z)/20:3n6/22:6(4Z,7Z,10Z,13Z,16Z,19Z)); TG(22:5(7Z,10Z,13Z,16Z,19Z)/20:3n6/O-18:0); TG(22:5(7Z,10Z,13Z,16Z,19Z)/20:4(5Z,8Z,11Z,14Z)/O-18:0); TG(22:5(7Z,10Z,13Z,16Z,19Z)/22:2(13Z,16Z)/22:5(7Z,10Z,13Z,16Z,19Z)); TG(22:5(7Z,10Z,13Z,16Z,19Z)/22:2(13Z,16Z)/22:6(4Z,7Z,10Z,13Z,16Z,19Z)); TG(22:5(7Z,10Z,13Z,16Z,19Z)/22:2(13Z,16Z)/O-18:0); TG(22:5(7Z,10Z,13Z,16Z,19Z)/22:4(7Z,10Z,13Z,16Z)/22:5(7Z,10Z,13Z,16Z,19Z)); TG(22:5(7Z,10Z,13Z,16Z,19Z)/22:4(7Z,10Z,13Z,16Z)/22:6(4Z,7Z,10Z,13Z,16Z,19Z)); TG(22:5(7Z,10Z,13Z,16Z,19Z)/22:4(7Z,10Z,13Z,16Z)/O-18:0); TG(22:5(7Z,10Z,13Z,16Z,19Z)/22:5(4Z,7Z,10Z,13Z,16Z)/22:5(7Z,10Z,13Z,16Z,19Z)); TG(22:5(7Z,10Z,13Z,16Z,19Z)/22:5(4Z,7Z,10Z,13Z,16Z)/22:6(4Z,7Z,10Z,13Z,16Z,19Z)); TG(22:5(7Z,10Z,13Z,16Z,19Z)/22:5(4Z,7Z,10Z,13Z,16Z)/O-18:0); TG(22:5(7Z,10Z,13Z,16Z,19Z)/18:3(9Z,12Z,15Z)/O-18:0); TG(22:5(7Z,10Z,13Z,16Z,19Z)/18:4(6Z,9Z,12Z,15Z)/22:5(7Z,10Z,13Z,16Z,19Z)); TG(22:5(7Z,10Z,13Z,16Z,19Z)/18:4(6Z,9Z,12Z,15Z)/22:6(4Z,7Z,10Z,13Z,16Z,19Z)); TG(22:5(7Z,10Z,13Z,16Z,19Z)/18:4(6Z,9Z,12Z,15Z)/O-18:0); TG(22:5(7Z,10Z,13Z,16Z,19Z)/20:4(8Z,11Z,14Z,17Z)/22:5(7Z,10Z,13Z,16Z,19Z)); TG(22:5(7Z,10Z,13Z,16Z,19Z)/20:4(8Z,11Z,14Z,17Z)/22:6(4Z,7Z,10Z,13Z,16Z,19Z)); TG(22:5(7Z,10Z,13Z,16Z,19Z)/20:4(8Z,11Z,14Z,17Z)/O-18:0); TG(22:5(7Z,10Z,13Z,16Z,19Z)/20:5(5Z,8Z,11Z,14Z,17Z)/O-18:0); TG(22:5(7Z,10Z,13Z,16Z,19Z)/22:5(7Z,10Z,13Z,16Z,19Z)/22:5(7Z,10Z,13Z,16Z,19Z)); TG(22:5(7Z,10Z,13Z,16Z,19Z)/22:5(7Z,10Z,13Z,16Z,19Z)/O-18:0); TG(22:5(7Z,10Z,13Z,16Z,19Z)/22:6(4Z,7Z,10Z,13Z,16Z,19Z)/22:5(7Z,10Z,13Z,16Z,19Z)); TG(22:5(7Z,10Z,13Z,16Z,19Z)/22:6(4Z,7Z,10Z,13Z,16Z,19Z)/22:6(4Z,7Z,10Z,13Z,16Z,19Z)); TG(22:5(7Z,10Z,13Z,16Z,19Z)/22:6(4Z,7Z,10Z,13Z,16Z,19Z)/O-18:0); TG(22:5(7Z,10Z,13Z,16Z,19Z)/O-18:0/22:5(7Z,10Z,13Z,16Z,19Z)); TG(22:5(7Z,10Z,13Z,16Z,19Z)/O-18:0/22:6(4Z,7Z,10Z,13Z,16Z,19Z)); TG(22:6(4Z,7Z,10Z,13Z,16Z,19Z)/14:0/22:6(4Z,7Z,10Z,13Z,16Z,19Z)); TG(22:6(4Z,7Z,10Z,13Z,16Z,19Z)/14:0/O-18:0); TG(22:6(4Z,7Z,10Z,13Z,16Z,19Z)/15:0/22:6(4Z,7Z,10Z,13Z,16Z,19Z)); TG(22:6(4Z,7Z,10Z,13Z,16Z,19Z)/15:0/O-18:0); TG(22:6(4Z,7Z,10Z,13Z,16Z,19Z)/16:0/22:6(4Z,7Z,10Z,13Z,16Z,19Z)); TG(22:6(4Z,7Z,10Z,13Z,16Z,19Z)/16:0/O-18:0); TG(22:6(4Z,7Z,10Z,13Z,16Z,19Z)/18:0/O-18:0); TG(22:6(4Z,7Z,10Z,13Z,16Z,19Z)/20:0/22:6(4Z,7Z,10Z,13Z,16Z,19Z)); TG(22:6(4Z,7Z,10Z,13Z,16Z,19Z)/20:0/O-18:0); TG(22:6(4Z,7Z,10Z,13Z,16Z,19Z)/22:0/22:6(4Z,7Z,10Z,13Z,16Z,19Z)); TG(22:6(4Z,7Z,10Z,13Z,16Z,19Z)/22:0/O-18:0); TG(22:6(4Z,7Z,10Z,13Z,16Z,19Z)/24:0/22:6(4Z,7Z,10Z,13Z,16Z,19Z)); TG(22:6(4Z,7Z,10Z,13Z,16Z,19Z)/24:0/O-18:0); TG(22:6(4Z,7Z,10Z,13Z,16Z,19Z)/14:1(9Z)/22:6(4Z,7Z,10Z,13Z,16Z,19Z)); TG(22:6(4Z,7Z,10Z,13Z,16Z,19Z)/14:1(9Z)/O-18:0); TG(22:6(4Z,7Z,10Z,13Z,16Z,19Z)/16:1(9Z)/O-18:0); TG(22:6(4Z,7Z,10Z,13Z,16Z,19Z)/18:1(11Z)/22:6(4Z,7Z,10Z,13Z,16Z,19Z)); TG(22:6(4Z,7Z,10Z,13Z,16Z,19Z)/18:1(11Z)/O-18:0); TG(22:6(4Z,7Z,10Z,13Z,16Z,19Z)/18:1(9Z)/22:6(4Z,7Z,10Z,13Z,16Z,19Z)); TG(22:6(4Z,7Z,10Z,13Z,16Z,19Z)/18:1(9Z)/O-18:0); TG(22:6(4Z,7Z,10Z,13Z,16Z,19Z)/20:1(11Z)/22:6(4Z,7Z,10Z,13Z,16Z,19Z)); TG(22:6(4Z,7Z,10Z,13Z,16Z,19Z)/20:1(11Z)/O-18:0); TG(22:6(4Z,7Z,10Z,13Z,16Z,19Z)/20:3(5Z,8Z,11Z)/22:6(4Z,7Z,10Z,13Z,16Z,19Z)); TG(22:6(4Z,7Z,10Z,13Z,16Z,19Z)/20:3(5Z,8Z,11Z)/O-18:0); TG(22:6(4Z,7Z,10Z,13Z,16Z,19Z)/22:1(13Z)/22:6(4Z,7Z,10Z,13Z,16Z,19Z)); TG(22:6(4Z,7Z,10Z,13Z,16Z,19Z)/22:1(13Z)/O-18:0); TG(22:6(4Z,7Z,10Z,13Z,16Z,19Z)/24:1(15Z)/22:6(4Z,7Z,10Z,13Z,16Z,19Z)); TG(22:6(4Z,7Z,10Z,13Z,16Z,19Z)/24:1(15Z)/O-18:0); TG(22:6(4Z,7Z,10Z,13Z,16Z,19Z)/18:2(9Z,12Z)/O-18:0); TG(22:6(4Z,7Z,10Z,13Z,16Z,19Z)/18:3(6Z,9Z,12Z)/22:6(4Z,7Z,10Z,13Z,16Z,19Z)); TG(22:6(4Z,7Z,10Z,13Z,16Z,19Z)/18:3(6Z,9Z,12Z)/O-18:0); TG(22:6(4Z,7Z,10Z,13Z,16Z,19Z)/20:2n6/22:6(4Z,7Z,10Z,13Z,16Z,19Z)); TG(22:6(4Z,7Z,10Z,13Z,16Z,19Z)/20:2n6/O-18:0); TG(22:6(4Z,7Z,10Z,13Z,16Z,19Z)/20:3n6/22:6(4Z,7Z,10Z,13Z,16Z,19Z)); TG(22:6(4Z,7Z,10Z,13Z,16Z,19Z)/20:3n6/O-18:0); TG(22:6(4Z,7Z,10Z,13Z,16Z,19Z)/20:4(5Z,8Z,11Z,14Z)/O-18:0); TG(22:6(4Z,7Z,10Z,13Z,16Z,19Z)/22:2(13Z,16Z)/22:6(4Z,7Z,10Z,13Z,16Z,19Z)); TG(22:6(4Z,7Z,10Z,13Z,16Z,19Z)/22:2(13Z,16Z)/O-18:0); TG(22:6(4Z,7Z,10Z,13Z,16Z,19Z)/22:4(7Z,10Z,13Z,16Z)/22:6(4Z,7Z,10Z,13Z,16Z,19Z)); TG(22:6(4Z,7Z,10Z,13Z,16Z,19Z)/22:4(7Z,10Z,13Z,16Z)/O-18:0); TG(22:6(4Z,7Z,10Z,13Z,16Z,19Z)/22:5(4Z,7Z,10Z,13Z,16Z)/22:6(4Z,7Z,10Z,13Z,16Z,19Z)); TG(22:6(4Z,7Z,10Z,13Z,16Z,19Z)/22:5(4Z,7Z,10Z,13Z,16Z)/O-18:0); TG(22:6(4Z,7Z,10Z,13Z,16Z,19Z)/18:3(9Z,12Z,15Z)/O-18:0); TG(22:6(4Z,7Z,10Z,13Z,16Z,19Z)/18:4(6Z,9Z,12Z,15Z)/22:6(4Z,7Z,10Z,13Z,16Z,19Z)); TG(22:6(4Z,7Z,10Z,13Z,16Z,19Z)/18:4(6Z,9Z,12Z,15Z)/O-18:0); TG(22:6(4Z,7Z,10Z,13Z,16Z,19Z)/20:4(8Z,11Z,14Z,17Z)/22:6(4Z,7Z,10Z,13Z,16Z,19Z)); TG(22:6(4Z,7Z,10Z,13Z,16Z,19Z)/20:4(8Z,11Z,14Z,17Z)/O-18:0); TG(22:6(4Z,7Z,10Z,13Z,16Z,19Z)/20:5(5Z,8Z,11Z,14Z,17Z)/O-18:0); TG(22:6(4Z,7Z,10Z,13Z,16Z,19Z)/22:5(7Z,10Z,13Z,16Z,19Z)/O-18:0); TG(22:6(4Z,7Z,10Z,13Z,16Z,19Z)/22:6(4Z,7Z,10Z,13Z,16Z,19Z)/O-18:0); TG(22:6(4Z,7Z,10Z,13Z,16Z,19Z)/O-18:0/22:6(4Z,7Z,10Z,13Z,16Z,19Z))

Gene Ontology:
Biological process: fatty acid beta-oxidation; regulation of fatty acid oxidation; carnitine shuttle
Cellular component: mitochondrial outer membrane; integral to membrane
Function: catalytic activity; transferase activity; transferase activity, transferring acyl groups; transferase activity, transferring acyl groups other than amino-acyl groups; acyltransferase activity
Molecular function: carnitine O-palmitoyltransferase activity

References:
PMID 10591208, PMID 8679700, PMID 9344464, PMID 9070950, PMID 9199240, PMID 9224698, PMID 11258795